Tetracycline biosynthesis in Tolumonas auensis (strain DSM 9187 / TA4)
Subsystem of Path2Models BMID000000141974, a genome-scale metabolic model of Tolumonas auensis (strain DSM 9187 / TA4). It holds 1 reaction and 4 genes.
The model assigns no subsystems; reactions are grouped by the KEGG pathway of their KEGG reaction, so a group may be only a fragment of its pathway. Arrows are two-way because the pipeline did not curate directions.

- H(+) + malonyl-CoA(5-) + ADP + phosphate ⇌ acetyl-CoA(4-) + ATP + bicarbonate in the intracellular. Acetyl-CoA:carbon-dioxide ligase (ADP-forming) (EC 6.4.1.2), encoded by Tola_1568 or Tola_2095 or Tola_2529 or Tola_2530.

Genes: Tola_1568, Tola_2095, Tola_2529, Tola_2530